One carbon pool by folate in Lactobacillus delbrueckii
Subsystem of 1584.0 (lanl/friendlyNets), a genome-scale metabolic model of Lactobacillus delbrueckii. It holds 7 reactions and 4 genes.
The model file names no subsystems; reactions are grouped by the subsystem or pathway that their identifiers have in BiGG, VMH, KEGG or MetaCyc, so a group may be only a fragment of its pathway.

1. 5,10-methylenetetrahydrofolate:NADP+ oxidoreductase (rxn00907_c0), EC 1.5.1.5
   5-10-Methylenetetrahydrofolate + NADP <-> 5-10-Methenyltetrahydrofolate + NADPH  (cytosol)
   Genes: UNL39331.1

2. 5,10-Methenyltetrahydrofolate 5-hydrolase(decyclizing) (rxn01211_c0), EC 3.5.4.9
   H2O + 5-10-Methenyltetrahydrofolate <-> H+ + 10-Formyltetrahydrofolate  (cytosol)
   Genes: UNL39331.1

3. rxn03005 (rxn03005_c0), EC 2.1.2.2
   N-Formyl-GAR + 2 H+ + Tetrahydrofolate <-> GAR + H2O + 5-10-Methenyltetrahydrofolate  (cytosol)
   Genes: UNL39341.1

4. Formate:tetrahydrofolate ligase (ADP-forming) (rxn00690_c0), EC 6.3.4.3
   Tetrahydrofolate + ATP + Formate -> ADP + Phosphate + 10-Formyltetrahydrofolate  (cytosol)
   Genes: UNL39062.1

5. 5,6,7,8-Tetrahydrofolate:NADP+ oxidoreductase (rxn00686_c0), EC 1.5.1.3
   NADP + Tetrahydrofolate <-> NADPH + H+ + Dihydrofolate  (cytosol)
   Genes: UNL39555.1

6. Dihydrofolate:NADP+ oxidoreductase (rxn01602_c0), EC 1.5.1.3
   Dihydrofolate + NADP <-> Folate + NADPH + H+  (cytosol)
   Genes: UNL39555.1

7. 5-methyltetrahydrofolate:NADP+ oxidoreductase (rxn00910_c0), EC 1.5.1.20
   NADPH + H+ + 5-10-Methylenetetrahydrofolate -> NADP + 5-Methyltetrahydrofolate  (cytosol)

Genes: UNL39331.1, UNL39062.1, UNL39341.1, UNL39555.1